One subsystem of Metapenta model (FLAGlab/MetaPeNTACore), a genome-scale metabolic model of an organism or community that the file does not name: 17 reactions.
The model file names no subsystems; reactions are grouped by the subsystem or pathway that their identifiers have in BiGG, VMH, KEGG or MetaCyc, so a group may be only a fragment of its pathway.

- Squalene; + Oxygen; + [Reduced NADPH---hemoprotein reductase]; <=> (S)-2,3-Epoxysqualene; + [Oxidized NADPH---hemoprotein reductase]; + H2O;. squalene,NADPH-hemoprotein:oxygen oxidoreductase (2,3-epoxidizing), no gene assigned.
- Cholesterol ester + H2O; <=> Cholesterol; + Fatty acid. cholesterol ester acylhydrolase, no gene assigned.
- Lanosterol; + 3 [Reduced NADPH---hemoprotein reductase]; + 3 Oxygen; <=> 4,4-Dimethyl-5alpha-cholesta-8,14,24-trien-3beta-ol + Formate; + 3 [Oxidized NADPH---hemoprotein reductase]; + 4 H2O;. lanosterol,[reduced NADPH---hemoprotein reductase]:oxygen oxidoreductase (14-methyl cleaving), no gene assigned.
- Obtusifoliol; + 3 [Reduced NADPH---hemoprotein reductase]; + 3 Oxygen; <=> 4alpha-Methyl-5alpha-ergosta-8,14,24(28)-trien-3beta-ol; + Formate; + 3 [Oxidized NADPH---hemoprotein reductase]; + 4 H2O;. obtusifoliol,[reduced NADPH---hemoprotein reductase]:oxygen oxidoreductase (14-methyl cleaving), no gene assigned.
- Lathosterol; + 2 Ferrocytochrome b5 + Oxygen; + 2 H+; <=> 7-Dehydrocholesterol; + 2 Ferricytochrome b5 + 2 H2O;. lathosterol,ferrocytochrome b5:oxygen oxidoreductase 5,6-dehydrogenating, no gene assigned.
- Delta7-Avenasterol; + 2 Ferrocytochrome b5 + Oxygen; + 2 H+; <=> 5-Dehydroavenasterol + 2 Ferricytochrome b5 + 2 H2O;. delta7-avenasterol,ferrocytochrome b5:oxygen oxidoreductase 5,6-dehydrogenating, no gene assigned.
- Episterol; + 2 Ferrocytochrome b5 + Oxygen; + 2 H+; <=> 5-Dehydroepisterol; + 2 Ferricytochrome b5 + 2 H2O;. episterol,ferrocytochrome b5:oxygen oxidoreductase 5,6-dehydrogenating, no gene assigned.
- 4alpha-Methyl-5alpha-ergosta-8,14,24(28)-trien-3beta-ol; + NADPH; + H+; <=> 4alpha-Methylfecosterol + NADP+;. rxn07314, no gene assigned.
- 14-Demethyllanosterol; + NADP+; <=> 4,4-Dimethyl-5alpha-cholesta-8,14,24-trien-3beta-ol + NADPH; + H+;. 4,4-dimethyl-5a-cholesta-8,24-dien-3b-ol:NADP+ D14-oxidoreductase, no gene assigned.
- 4alpha-Methylfecosterol <=> 24-Methylenelophenol;. rxn07315, no gene assigned.
- S-Adenosyl-L-methionine; + 24-Methylenelophenol; <=> S-Adenosyl-L-homocysteine; + 24-Ethylidenelophenol;. S-adenosyl-L-methionine:24-methylenelophenol C-methyltransferase, no gene assigned.
- S-Adenosyl-L-methionine; + Zymosterol; <=> S-Adenosyl-L-homocysteine; + Fecosterol;. S-adenosyl-L-methionine:zymosterol C-methyltransferase, no gene assigned.
- Cycloartenol; + S-Adenosyl-L-methionine; <=> 24-Methylidenecycloartanol; + S-Adenosyl-L-homocysteine;. rxn07312, no gene assigned.
- (S)-2,3-Epoxysqualene; <=> Cycloartenol;. (S)-2,3-epoxysqualene mutase (cyclizing, cycloartenol-forming), no gene assigned.
- Lathosterol; <=> 5alpha-Cholest-8-en-3beta-ol;. 5alpha-cholest-7-en-3beta-ol delta7-delta8-isomerase, no gene assigned.
- Cycloeucalenol <=> Obtusifoliol;. cycloeucalenol lyase (cyclopropane-decyclizing), no gene assigned.
- Zymosterol; <=> 5alpha-Cholesta-7,24-dien-3beta-ol. delta8,24-cholestadien-3beta-ol delta7-delta8-isomerase, no gene assigned.

Subsystem: Steroid biosynthesis